Path2Models BMID000000142012: Biotin metabolism
Organism: Paenibacillus sp. (strain JDR-2)
16 reactions and 23 genes.
The model assigns no subsystems; reactions are grouped by the KEGG pathway of their KEGG reaction, so a group may be only a fragment of its pathway. Arrows are two-way because the pipeline did not curate directions.

- H(+) + AMP + Holo-[carboxylase] ⇌ biotinyl-5'-AMP + Apo-[carboxylase] in the intracellular. Biotinyl-5'-AMP:apo-[carboxylase] ligase (AMP-forming) (EC 6.3.4.10, 6.3.4.11, 6.3.4.15, 6.3.4.9), encoded by Pjdr2_2444. KEGG R05145.
- H(+) + ATP + biotin ⇌ diphosphate(3-) + biotinyl-5'-AMP in the intracellular. biotin:CoA ligase (AMP-forming) (EC 6.2.1.11, 6.3.4.10, 6.3.4.11, 6.3.4.15, 6.3.4.9), encoded by Pjdr2_2444. KEGG R01074.
- diphosphate(3-) + AMP + pimeloyl-CoA(5-) ⇌ CoA + pimelate(2-) + ATP in the intracellular. 6-Carboxyhyxanoate:CoA ligase (AMP-forming) (EC 6.2.1.14), encoded by MetaCyc_GH5H_1544_MONOMER. KEGG R03209.
- 3 H(+) + dethiobiotin(1-) + ADP + phosphate ⇌ 7,8-diaminononanoate cation + CO(2) + ATP in the intracellular. 7,8-Diaminononanoate:carbon-dioxide cyclo-ligase (EC 6.3.3.3), encoded by Pjdr2_1462 or MetaCyc_GH5H_1542_MONOMER. KEGG R03182.
- H(+) + L-alanine zwitterion + pimeloyl-CoA(5-) ⇌ 8-amino-7-oxononanoic acid zwitterion + CoA + CO(2) in the intracellular. 6-Carboxyhexanoyl-CoA:L-alanine C-carboxyhexanoyltransferase (decarboxylating) (EC 2.3.1.47), encoded by Pjdr2_1464 or MetaCyc_GH5H_1544_MONOMER. KEGG R03210.
- 8-amino-7-oxononanoic acid zwitterion + S-adenosyl-L-methionine ⇌ 7,8-diaminononanoate cation + S-adenosyl-4-methylthio-2-oxobutanoate in the intracellular. S-Adenosyl-L-methionine:8-amino-7-oxononanoate aminotransferase (EC 2.6.1.62), encoded by Pjdr2_1461 or MetaCyc_GH5H_1541_MONOMER. KEGG R03231.
- 8-amino-7-oxononanoic acid zwitterion + CO(2) + holo-[acyl-carrier protein] ⇌ Pimelyl-[acyl-carrier protein] + L-alanine zwitterion in the intracellular. RXN-11484.c (EC 2.3.1.47), encoded by Pjdr2_1464. KEGG R10124.
- Pimelyl-[acyl-carrier protein] + methanol ⇌ Pimelyl-[acyl-carrier protein] methyl ester + H2O in the intracellular. pimelyl-[acyl-carrier protein] methyl ester hydrolase (EC 3.1.1.85), encoded by Pjdr2_1465. KEGG R09725.
- CO(2) + holo-[acyl-carrier protein] + 3-Ketopimeloyl-[acp] methyl ester ⇌ carboxyacetyl-[acyl-carrier protein] + Glutaryl-[acp] methyl ester in the intracellular. glutaryl-[acp]-methyl-ester:malonyl-[acyl-carrier protein] C-acyltransferase (decarboxylating) (EC 2.3.1.179, 2.3.1.41), encoded by Pjdr2_2588 or Pjdr2_3489 or Pjdr2_4960. KEGG R10119.
- H(+) + S-adenosyl-L-homocysteine + Malonyl-[acp] methyl ester ⇌ S-adenosyl-L-methionine + carboxyacetyl-[acyl-carrier protein] in the intracellular. S-adenosyl-L-methionine:malonyl-CoA O-methyltransferase (EC 2.1.1.197), encoded by Pjdr2_1466. KEGG R09543.
- 2 H(+) + dethiobiotin(1-) + 2 S-adenosyl-L-methionine + 2 e(-) + a sulfur acceptor ⇌ biotin + 2 5'-deoxyadenosine + 2 L-methionine zwitterion in the intracellular. dethiobiotin:sulfur sulfurtransferase (EC 2.8.1.6), encoded by Pjdr2_1463. KEGG R01078.
- CO(2) + holo-[acyl-carrier protein] + 3-Ketoglutaryl-[acp] methyl ester ⇌ carboxyacetyl-[acyl-carrier protein] + Malonyl-[acp] methyl ester in the intracellular. malonyl-[acyl-carrier protein]-methyl-ester:malonyl-[acyl-carrier protein] C-acyltransferase (EC 2.3.1.179, 2.3.1.41), encoded by Pjdr2_2588 or Pjdr2_3489 or Pjdr2_4960. KEGG R10115.
- H(+) + NADPH + 3-Ketoglutaryl-[acp] methyl ester ⇌ NADP(+) + 3-Hydroxyglutaryl-[acp] methyl ester in the intracellular. 3-hydroxyglutaryl-[acp]-methyl-ester:NADP+ oxidoreductase (EC 1.1.1.100), encoded by Pjdr2_1692 or Pjdr2_3073 or Pjdr2_3386 or Pjdr2_3491 or Pjdr2_4638 or Pjdr2_4855 or Pjdr2_5053 or Pjdr2_6074 or Pjdr2_6220. KEGG R10116.
- H2O + Enoylglutaryl-[acp] methyl ester ⇌ 3-Hydroxyglutaryl-[acp] methyl ester in the intracellular. 3-hydroxyglutaryl-[acp]-methyl-ester hydro-lyase (EC 4.2.1.59), encoded by Pjdr2_5788. KEGG R10117.
- H(+) + NADPH + 3-Ketopimeloyl-[acp] methyl ester ⇌ NADP(+) + 3-Hydroxypimeloyl-[acp] methyl ester in the intracellular. 3-hydroxypimeloyl-[acp]-methyl-ester:NADP+ oxidoreductase (EC 1.1.1.100), encoded by Pjdr2_1692 or Pjdr2_3073 or Pjdr2_3386 or Pjdr2_3491 or Pjdr2_4638 or Pjdr2_4855 or Pjdr2_5053 or Pjdr2_6074 or Pjdr2_6220. KEGG R10120.
- H2O + Enoylpimeloyl-[acp] methyl ester ⇌ 3-Hydroxypimeloyl-[acp] methyl ester in the intracellular. 3-hydroxypimeloyl-[acp]-methyl-ester hydro-lyase (EC 4.2.1.59), encoded by Pjdr2_5788. KEGG R10121.

Genes: Pjdr2_2444, Pjdr2_1463, Pjdr2_1462, MetaCyc_GH5H_1542_MONOMER, Pjdr2_1461, MetaCyc_GH5H_1541_MONOMER, Pjdr2_1464, MetaCyc_GH5H_1544_MONOMER, Pjdr2_1465, Pjdr2_1466, Pjdr2_1692, Pjdr2_3073, Pjdr2_3386, Pjdr2_3491, Pjdr2_4638, Pjdr2_4855, Pjdr2_5053, Pjdr2_6074, Pjdr2_6220, Pjdr2_5788, Pjdr2_2588, Pjdr2_3489, Pjdr2_4960